BiGGr 562_55805: Oxidative Phosphorylation
Organism: Escherichia coli (genome 562.55805)
49 reactions and 91 genes.
The model file names no subsystems; reactions are grouped by the subsystem or pathway that their identifiers have in BiGG, VMH, KEGG or MetaCyc, so a group may be only a fragment of its pathway.

1. glycerol-3-phosphate dehydrogenase (ubiquinone-8) (G3PD5)
   sn-glycerol 3-phosphate(2-) + ubiquinone-8 -> glycerone phosphate(2-) + ubiquinol-8  (cytosol)
   Genes: (ALJNPMLL_01670 and ALJNPMLL_01671 and ALJNPMLL_01672) or ALJNPMLL_00398

2. Glucose dehydrogenase (ubiquinone-8 as acceptor) (periplasm) (GLCDpp)
   D-glucopyranose [periplasm] + water [periplasm] + ubiquinone-8 [cytosol] -> D-gluconate [periplasm] + hydron [periplasm] + ubiquinol-8 [cytosol]
   Genes: ALJNPMLL_03941 or ALJNPMLL_03142

3. NAD(P) transhydrogenase (periplasm) (THD2pp), EC 1.6.1.1
   2 hydron [periplasm] + NADH(2-) [cytosol] + NADP(3-) [cytosol] -> 2 hydron [cytosol] + NAD(1-) [cytosol] + NADPH(4-) [cytosol]
   Genes: ALJNPMLL_02329 and ALJNPMLL_02328

4. NADH dehydrogenase (demethylmenaquinone-8 & 0 protons) (NADH9)
   2-demethylmenaquinone-8 + hydron + NADH(2-) -> 2-demethylmenaquinol-8 + NAD(1-)  (cytosol)
   Genes: ALJNPMLL_02830 or ALJNPMLL_02927 or ALJNPMLL_04019 or ALJNPMLL_04775

5. Trimethylamine N-oxide reductase (demethylmenaquinol 8) (TMAOR2)
   2-demethylmenaquinol-8 + hydron + trimethylamine N-oxide -> 2-demethylmenaquinone-8 + water + trimethylammonium  (cytosol)
   Genes: ALJNPMLL_03083 and ALJNPMLL_03082 and ALJNPMLL_03084

6. glycerol-3-phosphate dehydrogenase (demethylmenaquinone-8) (G3PD7), EC 1.1.99.5
   2-demethylmenaquinone-8 + sn-glycerol 3-phosphate(2-) -> 2-demethylmenaquinol-8 + glycerone phosphate(2-)  (cytosol)
   Genes: ALJNPMLL_01670 and ALJNPMLL_01671 and ALJNPMLL_01672

7. Dimethyl sulfoxide reductase (Demethylmenaquinol 8) (DMSOR2)
   2-demethylmenaquinol-8 + dimethyl sulfoxide -> 2-demethylmenaquinone-8 + dimethyl sulfide + water  (cytosol)
   Genes: ALJNPMLL_03083 and ALJNPMLL_03082 and ALJNPMLL_03084

8. NADPH Quinone Reductase (2-Demethylmenaquinone-8) (NADPHQR4)
   2-demethylmenaquinone-8 + hydron + NADPH(4-) -> 2-demethylmenaquinol-8 + NADP(3-)  (cytosol)
   Genes: ALJNPMLL_00785

9. Trimethylamine N-oxide reductase (demethylmenaquinol 8) (periplasm) (TMAOR2pp)
   2-demethylmenaquinol-8 [cytosol] + hydron [periplasm] + trimethylamine N-oxide [periplasm] -> 2-demethylmenaquinone-8 [cytosol] + water [periplasm] + trimethylammonium [periplasm]
   Genes: (ALJNPMLL_02934 and ALJNPMLL_02935) or (ALJNPMLL_02062 and ALJNPMLL_02061)

10. Hydrogenase (Demethylmenaquinone-8: 2 protons) (periplasm) (HYD3pp), EC 1.18.99.1
   2-demethylmenaquinone-8 [cytosol] + dihydrogen [cytosol] + 2 hydron [cytosol] -> 2-demethylmenaquinol-8 [cytosol] + 2 hydron [periplasm]
   Genes: (ALJNPMLL_02957 and ALJNPMLL_02956 and ALJNPMLL_02958) or (ALJNPMLL_00814 and ALJNPMLL_00811 and ALJNPMLL_00812 and ALJNPMLL_00813)

11. Dimethyl sulfoxide reductase (Demethylmenaquinol 8) (periplasm) (DMSOR2pp)
   2-demethylmenaquinol-8 [cytosol] + dimethyl sulfoxide [periplasm] -> 2-demethylmenaquinone-8 [cytosol] + dimethyl sulfide [periplasm] + water [periplasm]
   Genes: ALJNPMLL_02062 and ALJNPMLL_02061

12. NADH dehydrogenase (demethylmenaquinone-8 & 3 protons) (periplasm) (NADH18pp), EC 1.6.5.3
   2-demethylmenaquinone-8 [cytosol] + 4 hydron [cytosol] + NADH(2-) [cytosol] -> 2-demethylmenaquinol-8 [cytosol] + 3 hydron [periplasm] + NAD(1-) [cytosol]
   Genes: ALJNPMLL_01636 and ALJNPMLL_01638 and ALJNPMLL_01631 and ALJNPMLL_01633 and ALJNPMLL_01637 and ALJNPMLL_01627 and ALJNPMLL_01639 and ALJNPMLL_01628 and ALJNPMLL_01632 and ALJNPMLL_01634 and ALJNPMLL_01629 and ALJNPMLL_01635 and ALJNPMLL_01630

13. Trimethylamine N-oxide reductase (menaquinol 8) (periplasm) (TMAOR1pp)
   hydron [periplasm] + menaquinol-8 [cytosol] + trimethylamine N-oxide [periplasm] -> water [periplasm] + menaquinone-8 [cytosol] + trimethylammonium [periplasm]
   Genes: (ALJNPMLL_02934 and ALJNPMLL_02935) or (ALJNPMLL_02062 and ALJNPMLL_02061)

14. NADH dehydrogenase (menaquinone-8 & 0 protons) (NADH10)
   hydron + menaquinone-8 + NADH(2-) -> menaquinol-8 + NAD(1-)  (cytosol)
   Genes: ALJNPMLL_02830 or ALJNPMLL_04775 or ALJNPMLL_04019 or ALJNPMLL_02927

15. Dimethyl sulfoxide reductase (Menaquinol 8) (DMSOR1)
   dimethyl sulfoxide + menaquinol-8 -> dimethyl sulfide + water + menaquinone-8  (cytosol)
   Genes: (ALJNPMLL_02342 and ALJNPMLL_02341 and ALJNPMLL_02343 and ALJNPMLL_02344) or (ALJNPMLL_03083 and ALJNPMLL_03082 and ALJNPMLL_03084)

16. glycerol-3-phosphate dehydrogenase (menaquinone-8) (G3PD6)
   sn-glycerol 3-phosphate(2-) + menaquinone-8 -> glycerone phosphate(2-) + menaquinol-8  (cytosol)
   Genes: ALJNPMLL_01670 and ALJNPMLL_01671 and ALJNPMLL_01672

17. Trimethylamine N-oxide reductase (menaquinol 8) (TMAOR1)
   hydron + menaquinol-8 + trimethylamine N-oxide -> water + menaquinone-8 + trimethylammonium  (cytosol)
   Genes: (ALJNPMLL_03083 and ALJNPMLL_03082 and ALJNPMLL_03084) or (ALJNPMLL_02342 and ALJNPMLL_02341 and ALJNPMLL_02343 and ALJNPMLL_02344)

18. Hydrogenase (menaquinone8: 2 protons) (periplasm) (HYD2pp)
   dihydrogen [cytosol] + 2 hydron [cytosol] + menaquinone-8 [cytosol] -> 2 hydron [periplasm] + menaquinol-8 [cytosol]
   Genes: (ALJNPMLL_02957 and ALJNPMLL_02956 and ALJNPMLL_02958) or (ALJNPMLL_00814 and ALJNPMLL_00811 and ALJNPMLL_00812 and ALJNPMLL_00813)

19. ATP synthase (four protons for one ATP) (periplasm) (ATPS4rpp), EC 3.6.3.14
   ADP(3-) [cytosol] + 4 hydron [periplasm] + hydrogenphosphate [cytosol] <-> ATP(4-) [cytosol] + water [cytosol] + 3 hydron [cytosol]
   Genes: (ALJNPMLL_04748 and ALJNPMLL_04756 and ALJNPMLL_04754 and ALJNPMLL_04752 and ALJNPMLL_04753 and ALJNPMLL_04755 and ALJNPMLL_04749 and ALJNPMLL_04751 and ALJNPMLL_04750) or (ALJNPMLL_04756 and ALJNPMLL_04754 and ALJNPMLL_04752 and ALJNPMLL_04753 and ALJNPMLL_04755 and ALJNPMLL_04749 and ALJNPMLL_04751 and ALJNPMLL_04750)

20. polyphosphate kinase (PPK2)
   ATP(4-) + diphosphate(3-) -> ADP(3-) + triphosphate(4-)  (cytosol)
   Genes: ALJNPMLL_01423

21. polyphosphate kinase (PPK)
   ATP(4-) + hydrogenphosphate -> ADP(3-) + diphosphate(3-)  (cytosol)
   Genes: ALJNPMLL_01423

22. Crotonobetaine-CoA Ligase (CTBTCAL2)
   ATP(4-) + coenzyme A(4-) + (E)-4-(trimethylammonio)but-2-enoate -> ADP(3-) + (E)-4-(trimethylammonio)but-2-enoyl-CoA(3-) + hydrogenphosphate  (cytosol)
   Genes: GAP

23. crotonobetainyl-CoA: carnitine CoA transferase (CRNCBCT), EC 2.8.3.21
   (R)-carnitine + (E)-4-(trimethylammonio)but-2-enoyl-CoA(3-) <-> (R)-carnitinyl-CoA(3-) + (E)-4-(trimethylammonio)but-2-enoate  (cytosol)
   Genes: GAP

24. gamma-butyrobetainyl-CoA: carnitine CoA transferase (CRNBTCT), EC 2.8.3.21
   gamma-butyrobetainyl-CoA(3-) + (R)-carnitine <-> (R)-carnitinyl-CoA(3-) + 4-(trimethylammonio)butanoate  (cytosol)
   Genes: GAP

25. Carnityl-CoA dehydratse (CRNCDH), EC 4.2.1.149
   (R)-carnitinyl-CoA(3-) <-> (E)-4-(trimethylammonio)but-2-enoyl-CoA(3-) + water  (cytosol)
   Genes: GAP

26. carnitine-CoA racemase (CRNCAR), EC 5.1.1
   (R)-carnitinyl-CoA(3-) <-> (S)-carnitinyl-CoA(3-)  (cytosol)
   Genes: GAP

27. D-Carnitine-CoA Ligase (CRNDCAL2)
   ATP(4-) + coenzyme A(4-) + (S)-carnitine -> ADP(3-) + (S)-carnitinyl-CoA(3-) + hydrogenphosphate  (cytosol)
   Genes: GAP

28. Carnitine-CoA Ligase (CRNCAL2)
   ATP(4-) + coenzyme A(4-) + (R)-carnitine -> ADP(3-) + (R)-carnitinyl-CoA(3-) + hydrogenphosphate  (cytosol)
   Genes: GAP

29. nitrite Reductase (NADH) (NTRIR2x), EC 1.7.1.15, 1.7.1.4
   5 hydron + 3 NADH(2-) + nitrite -> 2 water + 3 NAD(1-) + ammonium  (cytosol)
   Genes: ALJNPMLL_00454 and ALJNPMLL_00455

30. NAD transhydrogenase (NADTRHD), EC 1.6.1.1, 1.6.1.2, 1.6.1.3
   NAD(1-) + NADPH(4-) -> NADH(2-) + NADP(3-)  (cytosol)
   Genes: ALJNPMLL_04492

31. NADH dehydrogenase (ubiquinone-8 ) (NADH5)
   hydron + NADH(2-) + ubiquinone-8 -> NAD(1-) + ubiquinol-8  (cytosol)
   Genes: ALJNPMLL_02830 or ALJNPMLL_04019 or ALJNPMLL_04775 or ALJNPMLL_02927

32. NADH dehydrogenase (ubiquinone-8 & 3 protons) (periplasm) (NADH16pp), EC 1.6.5.3
   4 hydron [cytosol] + NADH(2-) [cytosol] + ubiquinone-8 [cytosol] -> 3 hydron [periplasm] + NAD(1-) [cytosol] + ubiquinol-8 [cytosol]
   Genes: ALJNPMLL_00955

33. NADH dehydrogenase (menaquinone-8 & 3 protons) (periplasm) (NADH17pp), EC 1.6.5.3
   4 hydron [cytosol] + menaquinone-8 [cytosol] + NADH(2-) [cytosol] -> 3 hydron [periplasm] + menaquinol-8 [cytosol] + NAD(1-) [cytosol]
   Genes: ALJNPMLL_01636 and ALJNPMLL_01638 and ALJNPMLL_01631 and ALJNPMLL_01633 and ALJNPMLL_01637 and ALJNPMLL_01627 and ALJNPMLL_01639 and ALJNPMLL_01628 and ALJNPMLL_01632 and ALJNPMLL_01634 and ALJNPMLL_01629 and ALJNPMLL_01635 and ALJNPMLL_01630

34. Dimethyl sulfoxide reductase (Menaquinol 8) (periplasm) (DMSOR1pp)
   dimethyl sulfoxide [periplasm] + menaquinol-8 [cytosol] -> dimethyl sulfide [periplasm] + water [periplasm] + menaquinone-8 [cytosol]
   Genes: ALJNPMLL_02062 and ALJNPMLL_02061

35. L-Lactate dehydrogenase (menaquinone) (L_LACD3), EC 1.1.2.3
   (S)-lactate + menaquinone-8 -> menaquinol-8 + pyruvate  (cytosol)
   Genes: (ALJNPMLL_03763 and ALJNPMLL_03761 and ALJNPMLL_03762) or ALJNPMLL_00188

36. cytochrome oxidase bd (menaquinol-8: 2 protons) (periplasm) (CYTBD2pp)
   2 hydron [cytosol] + menaquinol-8 [cytosol] + 0.5 dioxygen [cytosol] -> water [cytosol] + 2 hydron [periplasm] + menaquinone-8 [cytosol]
   Genes: ALJNPMLL_02952 and ALJNPMLL_02951

37. NADPH Quinone Reductase (Menaquinone-8) (NADPHQR3)
   hydron + menaquinone-8 + NADPH(4-) -> menaquinol-8 + NADP(3-)  (cytosol)
   Genes: ALJNPMLL_00785

38. quinol monooxygenase (menaquinol 8) (QMO3)
   menaquinol-8 + 2 dioxygen -> 2 hydron + menaquinone-8 + 2 superoxide  (cytosol)
   Genes: ALJNPMLL_00784

39. cytochrome oxidase bd (ubiquinol-8: 2 protons) (periplasm) (CYTBDpp)
   2 hydron [cytosol] + 0.5 dioxygen [cytosol] + ubiquinol-8 [cytosol] -> water [cytosol] + 2 hydron [periplasm] + ubiquinone-8 [cytosol]
   Genes: (ALJNPMLL_02952 and ALJNPMLL_02951) or (ALJNPMLL_03291 and ALJNPMLL_03292 and ALJNPMLL_03290)

40. NADPH Quinone Reductase (Ubiquinone-8) (NADPHQR2)
   hydron + NADPH(4-) + ubiquinone-8 -> NADP(3-) + ubiquinol-8  (cytosol)
   Genes: ALJNPMLL_00785

41. hydrogenase (ubiquinone-8: 2 protons) (periplasm) (HYD1pp)
   dihydrogen [cytosol] + 2 hydron [cytosol] + ubiquinone-8 [cytosol] -> 2 hydron [periplasm] + ubiquinol-8 [cytosol]
   Genes: (ALJNPMLL_02957 and ALJNPMLL_02956 and ALJNPMLL_02958) or (ALJNPMLL_00814 and ALJNPMLL_00811 and ALJNPMLL_00812 and ALJNPMLL_00813) or (ALJNPMLL_01149 and ALJNPMLL_01148 and ALJNPMLL_01147 and ALJNPMLL_01151 and ALJNPMLL_01150 and ALJNPMLL_01152)

42. cytochrome oxidase bo3 (ubiquinol-8: 4 protons) (periplasm) (CYTBO3_4pp)
   4 hydron [cytosol] + 0.5 dioxygen [cytosol] + ubiquinol-8 [cytosol] -> water [cytosol] + 4 hydron [periplasm] + ubiquinone-8 [cytosol]
   Genes: ALJNPMLL_03640 and ALJNPMLL_03641 and ALJNPMLL_03643 and ALJNPMLL_03642

43. formate dehydrogenase (quinone-8) (periplasm) (FDH4pp)
   formate [periplasm] + 2 hydron [cytosol] + ubiquinone-8 [cytosol] -> carbon dioxide [periplasm] + hydron [periplasm] + ubiquinol-8 [cytosol]
   Genes: (ALJNPMLL_04582 and ALJNPMLL_04580 and ALJNPMLL_04583) or (ALJNPMLL_02515 and ALJNPMLL_02512 and ALJNPMLL_02513)

44. Formate Dehydrogenase (menaquinone-8) (periplasm) (FDH5pp)
   formate [periplasm] + 2 hydron [cytosol] + menaquinone-8 [cytosol] -> carbon dioxide [periplasm] + hydron [periplasm] + menaquinol-8 [cytosol]
   Genes: (ALJNPMLL_02515 and ALJNPMLL_02512 and ALJNPMLL_02513) or (ALJNPMLL_04582 and ALJNPMLL_04580 and ALJNPMLL_04583)

45. pyruvate oxidase (POX)
   water + pyruvate + ubiquinone-8 -> acetate + carbon dioxide + ubiquinol-8  (cytosol)
   Genes: ALJNPMLL_03107

46. L-Lactate dehydrogenase (ubiquinone) (L_LACD2), EC 1.1.2.3
   (S)-lactate + ubiquinone-8 -> pyruvate + ubiquinol-8  (cytosol)
   Genes: (ALJNPMLL_03761 and ALJNPMLL_03763 and ALJNPMLL_03762) or ALJNPMLL_00188

47. D-lactate dehydrogenase (LDH_D2)
   (R)-lactate + ubiquinone-8 -> pyruvate + ubiquinol-8  (cytosol)
   Genes: ALJNPMLL_01789

48. quinol monooxygenase (Ubiquinol-8) (QMO2)
   2 dioxygen + ubiquinol-8 -> 2 hydron + 2 superoxide + ubiquinone-8  (cytosol)
   Genes: ALJNPMLL_00784

49. succinate dehydrogenase (irreversible) (SUCDi)
   ubiquinone-8 + succinate(2-) -> fumarate(2-) + ubiquinol-8  (cytosol)
   Genes: ALJNPMLL_03320 and ALJNPMLL_03319 and ALJNPMLL_03318 and ALJNPMLL_03317